# Ubiquinone and other terpenoid-quinone biosynthesis - Providencia stuartii BE2467
KEGG pathway psta00130
Organism: Providencia stuartii BE2467 (Prokaryotes > Bacteria > Enterobacteria > Providencia)
The steps and any description are KEGG's general ones. This genome's genes are matched to them by orthology.
Only part of this genome's gene assignments is listed here.
Class: Metabolism > Metabolism of cofactors and vitamins

Ubiquinone (UQ), also called coenzyme Q, and plastoquinone (PQ) are electron carriers in oxidative phosphorylation and photosynthesis, respectively. The quinoid nucleus of ubiquinone is derived from the shikimate pathway; 4-hydroxybenzoate is directly formed from chorismate in bacteria, while it can be formed from either chorismate or tyrosine in yeast. The following biosynthesis of terpenoid moiety involves reactions of prenylation, decarboxylation, and three hydroxylations alternating with three methylations. The order of these reactions are somewhat different between bacteria and yeast. Phylloquinone (vitamin K1), menaquinone (vitamin K2), and tocopherol (vitamin E) are fat-soluble vitamins. Phylloquinone is a compound present in all photosynthetic plants serving as a cofactor for photosystem I-mediated electron transport. Menaquinone is an obligatory component of the electron-transfer pathway in bacteria.

Menaquinone biosynthesis, chorismate (+ polyprenyl-PP) => menaquinol (module M00116, complete in this genome):
(1) Chorismate <=> Isochorismate (R01717, EC 5.4.4.2). Catalysed by menaquinone-specific isochorismate synthase: BGK56_05655.
(2) Isochorismate => 2-Succinyl-5-enolpyruvyl-6-hydroxy-3-cyclohexene-1-carboxylate. Isochorismate + 2-Oxoglutarate <=> 2-Succinyl-5-enolpyruvyl-6-hydroxy-3-cyclohexene-1-carboxylate + CO2 (R08165, EC 2.2.1.9). Catalysed by 2-succinyl-5-enolpyruvyl-6-hydroxy-3-cyclohexene-1-carboxylate synthase: BGK56_05650.
(3) 2-Succinyl-5-enolpyruvyl-6-hydroxy-3-cyclohexene-1-carboxylate => (1R,6R)-6-Hydroxy-2-succinylcyclohexa-2,4-diene-1-carboxylate. 2-Succinyl-5-enolpyruvyl-6-hydroxy-3-cyclohexene-1-carboxylate <=> (1R,6R)-6-Hydroxy-2-succinylcyclohexa-2,4-diene-1-carboxylate + Pyruvate (R08166, EC 4.2.99.20). Catalysed by 2-succinyl-6-hydroxy-2,4-cyclohexadiene-1-carboxylate synthase: BGK56_05645.
(4) (1R,6R)-6-Hydroxy-2-succinylcyclohexa-2,4-diene-1-carboxylate => 2-Succinylbenzoate. 2-Succinylbenzoate + H2O <=> (1R,6R)-6-Hydroxy-2-succinylcyclohexa-2,4-diene-1-carboxylate (R04031, EC 4.2.1.113). Catalysed by o-succinylbenzoate synthase: BGK56_05635.
(5) 2-Succinylbenzoate => 2-Succinylbenzoyl-CoA. ATP + 2-Succinylbenzoate + CoA <=> AMP + Diphosphate + 2-Succinylbenzoyl-CoA (R04030, EC 6.2.1.26). Catalysed by o-succinylbenzoate---CoA ligase: BGK56_05630.
(6) 2-Succinylbenzoyl-CoA <=> 1,4-Dihydroxy-2-naphthoyl-CoA. 2-Succinylbenzoyl-CoA <=> 1,4-Dihydroxy-2-naphthoyl-CoA + H2O (R07263, EC 4.1.3.36). Catalysed by naphthoate synthase: BGK56_05640.
(7) 1,4-Dihydroxy-2-naphthoyl-CoA => 1,4-Dihydroxy-2-naphthoate. 1,4-Dihydroxy-2-naphthoyl-CoA + H2O <=> 1,4-Dihydroxy-2-naphthoate + CoA (R07262, EC 3.1.2.28). Catalysed by 1,4-dihydroxy-2-naphthoyl-CoA hydrolase: BGK56_01535.
(8) 1,4-Dihydroxy-2-naphthoate + all-trans-Polyprenyl diphosphate => Demethylmenaquinol. all-trans-Polyprenyl diphosphate + 1,4-Dihydroxy-2-naphthoate <=> Demethylmenaquinol + Diphosphate + CO2 (R10757, EC 2.5.1.74). Catalysed by 1,4-dihydroxy-2-naphthoate polyprenyltransferase: BGK56_14000.
(9) Demethylmenaquinol => Menaquinol. Demethylmenaquinol + S-Adenosyl-L-methionine <=> Menaquinol + S-Adenosyl-L-homocysteine (R09736, EC 2.1.1.163). Catalysed by demethylmenaquinone methyltransferase / 2-methoxy-6-polyprenyl-1,4-benzoquinol methylase: BGK56_10850.

Ubiquinone biosynthesis, prokaryotes, chorismate (+ polyprenyl-PP) => ubiquinol (module M00117, complete in this genome):
(1) Chorismate <=> 4-Hydroxybenzoate. 4-Hydroxybenzoate + Pyruvate <=> Chorismate (R01302, EC 4.1.3.40). Catalysed by chorismate lyase: BGK56_11425.
(2) 4-Hydroxybenzoate + all-trans-Polyprenyl diphosphate => 4-Hydroxy-3-polyprenylbenzoate. all-trans-Polyprenyl diphosphate + 4-Hydroxybenzoate <=> 4-Hydroxy-3-polyprenylbenzoate + Diphosphate (R05000, EC 2.5.1.39). Catalysed by 4-hydroxybenzoate polyprenyltransferase: BGK56_11420.
(3) 4-Hydroxy-3-polyprenylbenzoate => 2-Polyprenylphenol. 2-Polyprenylphenol + CO2 <=> 4-Hydroxy-3-polyprenylbenzoate (R04985, EC 4.1.1.98). Catalysed by 4-hydroxy-3-polyprenylbenzoate decarboxylase: BGK56_10810; flavin prenyltransferase: BGK56_05820.
(4) 2-Polyprenylphenol => 2-Polyprenyl-6-hydroxyphenol. 2-Polyprenylphenol + NADPH + H+ + Oxygen <=> 2-Polyprenyl-6-hydroxyphenol + NADP+ + H2O (R08768, EC 1.14.13.240). Catalysed by 2-polyprenylphenol 6-hydroxylase: BGK56_06845.
(5) 2-Polyprenyl-6-hydroxyphenol => 2-Polyprenyl-6-methoxyphenol. 2-Polyprenyl-6-hydroxyphenol + S-Adenosyl-L-methionine <=> 2-Polyprenyl-6-methoxyphenol + S-Adenosyl-L-homocysteine (R08769, EC 2.1.1.222). Catalysed by 2-polyprenyl-6-hydroxyphenyl methylase / 3-demethylubiquinone-9 3-methyltransferase: BGK56_05590.
(6) 2-Polyprenyl-6-methoxyphenol => 2-Methoxy-6-all-trans-polyprenyl-1,4-benzoquinol. Reaction R12658.
(7) 2-Methoxy-6-all-trans-polyprenyl-1,4-benzoquinol => 5-Methoxy-2-methyl-3-(all-trans-polyprenyl)benzene-1,4-diol. S-Adenosyl-L-methionine + 2-Methoxy-6-all-trans-polyprenyl-1,4-benzoquinol <=> S-Adenosyl-L-homocysteine + 5-Methoxy-2-methyl-3-(all-trans-polyprenyl)benzene-1,4-diol (R09737, EC 2.1.1.201). Catalysed by demethylmenaquinone methyltransferase / 2-methoxy-6-polyprenyl-1,4-benzoquinol methylase: BGK56_10850.
(8) 5-Methoxy-2-methyl-3-(all-trans-polyprenyl)benzene-1,4-diol => 3-Demethylubiquinol. 5-Methoxy-2-methyl-3-(all-trans-polyprenyl)benzene-1,4-diol + Reduced acceptor + Oxygen <=> 3-Demethylubiquinol + Acceptor + H2O (R12067, EC 1.14.99.60). Catalysed by 3-demethoxyubiquinol 3-hydroxylase: ubiF (BGK56_18275).
(9) 3-Demethylubiquinol => Ubiquinol. S-Adenosyl-L-methionine + 3-Demethylubiquinol <=> S-Adenosyl-L-homocysteine + Ubiquinol (R12657, EC 2.1.1.64). Catalysed by 2-polyprenyl-6-hydroxyphenyl methylase / 3-demethylubiquinone-9 3-methyltransferase: BGK56_05590.

Ubiquinone biosynthesis, O2-independent, prokaryotes, chorismate (+ polyprenyl-PP) => ubiquinol (module M00989, partly present):
(1) Chorismate <=> 4-Hydroxybenzoate. Reaction R01302 (BGK56_11425), as in step 1 of module M00117.
(2) 4-Hydroxybenzoate + all-trans-Polyprenyl diphosphate => 4-Hydroxy-3-polyprenylbenzoate. Reaction R05000 (BGK56_11420), as in step 2 of module M00117.
(3) 4-Hydroxy-3-polyprenylbenzoate => 2-Polyprenylphenol. Reaction R04985 (BGK56_10810, BGK56_05820), as in step 3 of module M00117.
(4) 2-Polyprenylphenol => 2-Polyprenyl-6-hydroxyphenol. 2-Polyprenylphenol + Prephenate + Acceptor <=> 2-Polyprenyl-6-hydroxyphenol + Phenylpyruvate + CO2 + Reduced acceptor (R13439, EC 1.97.1.15). Catalysed by 2-(all-trans-polyprenyl)phenol 6-hydroxylase (prephenate) UbiU: BGK56_15215; 2-(all-trans-polyprenyl)phenol 6-hydroxylase (prephenate) UbiV: BGK56_15210.
(5) 2-Polyprenyl-6-hydroxyphenol => 2-Polyprenyl-6-methoxyphenol. Reaction R08769 (BGK56_05590), as in step 5 of module M00117.
(6) 2-Polyprenyl-6-methoxyphenol => 2-Methoxy-6-all-trans-polyprenyl-1,4-benzoquinol. 2-Polyprenyl-6-methoxyphenol + Prephenate + Acceptor <=> 2-Methoxy-6-all-trans-polyprenyl-1,4-benzoquinol + Phenylpyruvate + CO2 + Reduced acceptor (R13440, EC 1.97.1.15). Catalysed by 2-(all-trans-polyprenyl)phenol 6-hydroxylase (prephenate) UbiU: BGK56_15215; 2-(all-trans-polyprenyl)phenol 6-hydroxylase (prephenate) UbiV: BGK56_15210.
(7) 2-Methoxy-6-all-trans-polyprenyl-1,4-benzoquinol => 5-Methoxy-2-methyl-3-(all-trans-polyprenyl)benzene-1,4-diol. Reaction R09737 (BGK56_10850), as in step 7 of module M00117.
(8) 5-Methoxy-2-methyl-3-(all-trans-polyprenyl)benzene-1,4-diol => 3-Demethylubiquinol. 5-Methoxy-2-methyl-3-(all-trans-polyprenyl)benzene-1,4-diol + Prephenate + Acceptor <=> 3-Demethylubiquinol + Phenylpyruvate + CO2 + Reduced acceptor (R13441, EC 1.97.1.15). Catalysed by 2-(all-trans-polyprenyl)phenol 6-hydroxylase (prephenate) UbiU: BGK56_15215; 2-(all-trans-polyprenyl)phenol 6-hydroxylase (prephenate) UbiV: BGK56_15210.
(9) 3-Demethylubiquinol => Ubiquinol. Reaction R12657 (BGK56_05590), as in step 9 of module M00117.

Further reactions:
* Links 2-Polyprenyl-3-methyl-6-methoxy-1,4-benzoquinone and 2-Polyprenyl-3-methyl-5-hydroxy-6-methoxy-1,4-benzoquinone. 2-Polyprenyl-3-methyl-6-methoxy-1,4-benzoquinone + Reduced acceptor + Oxygen <=> 2-Polyprenyl-3-methyl-5-hydroxy-6-methoxy-1,4-benzoquinone + Acceptor + H2O (R08775, EC 1.14.13.-). Catalysed by 3-demethoxyubiquinol 3-hydroxylase: ubiF.
* 2-Polyprenyl-6-methoxy-1,4-benzoquinone + S-Adenosyl-L-methionine <=> 2-Polyprenyl-3-methyl-6-methoxy-1,4-benzoquinone + S-Adenosyl-L-homocysteine (R08774). Catalysed by demethylmenaquinone methyltransferase / 2-methoxy-6-polyprenyl-1,4-benzoquinol methylase: BGK56_10850.

Modules complete in this genome:
* Menaquinone biosynthesis, chorismate (+ polyprenyl-PP) => menaquinol (M00116)
* Ubiquinone biosynthesis, prokaryotes, chorismate (+ polyprenyl-PP) => ubiquinol (M00117)
